unknown_taxon_SEED_model (freiburgermsu/CommScores): beta-Alanine metabolism
Organism: an organism or community that the file does not name
4 reactions and 31 genes.
The model file names no subsystems; reactions are grouped by the subsystem or pathway that their identifiers have in BiGG, VMH, KEGG or MetaCyc, so a group may be only a fragment of its pathway.

1. 3 Oxopropanoate NAD plus oxidoreductase decarboxylating CoA acetylating, EC 1.2.1.18, 1.2.1.27
   NAD + CoA + 3-Oxopropanoate ⇌ NADH + CO2 + Acetyl-CoA  (cytosol)
   Genes: PK_S18_assembly.RAST.CDS.2235 or PK_S18_assembly.RAST.CDS.2235_mRNA

2. L-Alanine:3-oxopropanoate aminotransferase, EC 2.6.1.18
   L-Alanine + 3-Oxopropanoate ⇌ Pyruvate + beta-Alanine  (cytosol)
   Genes: PK_S18_assembly.RAST.CDS.2204 or PK_S18_assembly.RAST.CDS.2204_mRNA or PK_S18_assembly.RAST.CDS.5510 or PK_S18_assembly.RAST.CDS.5510_mRNA or PK_S18_assembly.RAST.CDS.590 or PK_S18_assembly.RAST.CDS.590_mRNA or PK_S18_assembly.RAST.CDS.6209 or PK_S18_assembly.RAST.CDS.6209_mRNA

3. 3 aminopropanal NAD plus oxidoreductase, EC 1.2.1.-, 1.2.1.19, 1.2.1.3
   NADH + 2 H+ + beta-Alanine ⇌ H2O + NAD + 3-Aminopropanal  (cytosol)
   Genes: PK_S18_assembly.RAST.CDS.1057 or PK_S18_assembly.RAST.CDS.1057_mRNA or PK_S18_assembly.RAST.CDS.1988 or PK_S18_assembly.RAST.CDS.1988_mRNA or PK_S18_assembly.RAST.CDS.3600 or PK_S18_assembly.RAST.CDS.3600_mRNA or PK_S18_assembly.RAST.CDS.5091 or PK_S18_assembly.RAST.CDS.5091_mRNA or PK_S18_assembly.RAST.CDS.5461 or PK_S18_assembly.RAST.CDS.5461_mRNA or PK_S18_assembly.RAST.CDS.5465 or PK_S18_assembly.RAST.CDS.5465_mRNA or PK_S18_assembly.RAST.CDS.5549 or PK_S18_assembly.RAST.CDS.5549_mRNA or PK_S18_assembly.RAST.CDS.6205 or PK_S18_assembly.RAST.CDS.6205_mRNA or PK_S18_assembly.RAST.CDS.722 or PK_S18_assembly.RAST.CDS.893 or PK_S18_assembly.RAST.CDS.893_mRNA

4. Pantoate beta alanine ligase AMP forming, EC 6.3.2.1
   ATP + beta-Alanine + Pantoate → PPi + AMP + 2 H+ + PAN  (cytosol)
   Genes: PK_S18_assembly.RAST.CDS.2688 or PK_S18_assembly.RAST.CDS.2688_mRNA